Glutathione metabolism in Burkholderia pseudomallei K96243
Subsystem of KBase model GCF_000011545.1, a genome-scale metabolic model of Burkholderia pseudomallei K96243. It holds 5 reactions and 11 genes.
The model file names no subsystems; reactions are grouped by the subsystem or pathway that their identifiers have in BiGG, VMH, KEGG or MetaCyc, so a group may be only a fragment of its pathway.

1. gamma-L-Glutamyl-L-cysteine:glycine ligase (ADP-forming), EC 6.3.2.3
   ATP + Glycine + gamma-Glutamylcysteine -> ADP + Phosphate + GSH + H+  (cytosol)
   Genes: BPSL0437
   KEGG R00497

2. glutathione gamma-glutamylaminopeptidase, EC 2.3.2.2, 3.4.19.13
   H2O + GSH <-> L-Glutamate + Cys-Gly  (cytosol)
   Genes: BPSL0416 and BPSL0692 and BPSS1288
   KEGG R00494

3. L-Glutamate:L-cysteine gamma-ligase (ADP-forming), EC 6.3.2.2
   ATP + L-Glutamate + L-Cysteine -> ADP + Phosphate + H+ + gamma-Glutamylcysteine  (cytosol)
   Genes: BPSL0102
   KEGG R00894

4. L-cysteinylglycine dipeptidase, EC 3.4.11.1, 3.4.11.2, 3.4.11.23
   H2O + Cys-Gly <-> Glycine + L-Cysteine  (cytosol)
   Genes: (BPSL2212 and BPSL2160) or BPSL0965 or BPSL2544 or BPSS1308 or BPSS1308
   KEGG R00899

5. glutathione:NADP+ oxidoreductase, EC 1.6.4.2, 1.8.1.7
   NADP + 2 GSH <-> NADPH + H+ + Oxidized glutathione  (cytosol)
   Genes: BPSL0297
   KEGG R00115